Path2Models BMID000000141138: Pentose phosphate pathway
Organism: Haloquadratum walsbyi (strain DSM 16790 / HBSQ001)
18 reactions and 25 genes.
The model assigns no subsystems; reactions are grouped by the KEGG pathway of their KEGG reaction, so a group may be only a fragment of its pathway. Arrows are two-way because the pipeline did not curate directions.

- D-fructofuranose 1,6-bisphosphate(4-) ⇌ D-glyceraldehyde 3-phosphate + glycerone phosphate in the intracellular. D-fructose-1,6-bisphosphate D-glyceraldehyde-3-phosphate-lyase (glycerone-phosphate-forming) (EC 4.1.2.13), encoded by HQ_RS00835 or MetaCyc_GJSR_172_MONOMER. KEGG R01068, R01070.
- pyruvate + D-glyceraldehyde 3-phosphate ⇌ 2-dehydro-3-deoxy-6-phosphonato-D-gluconate(3-) in the intracellular. 2-dehydro-3-deoxy-D-gluconate-6-phosphate D-glyceraldehyde-3-phosphate-lyase (EC 4.1.2.-, 4.1.2.14), encoded by HQ_RS02550 or MetaCyc_GJSR_527_MONOMER. KEGG R05605.
- H(+) + 2-dehydro-3-deoxy-6-phosphonato-D-gluconate(3-) + ADP ⇌ ATP + 2-dehydro-3-deoxy-D-gluconate in the intracellular. ATP:2-dehydro-3-deoxy-D-gluconate 6-phosphotransferase (EC 2.7.1.45), encoded by kdgK1 or MetaCyc_GJSR_486_MONOMER. KEGG R01541.
- H2O + 2-dehydro-3-deoxy-D-gluconate ⇌ D-gluconate in the intracellular. D-gluconate hydro-lyase (2-dehydro-3-deoxy-D-gluconate-forming) (EC 4.2.1.39), encoded by HQ_RS07240 or MetaCyc_GJSR_1505_MONOMER. KEGG R01538.
- H2O + D-glucono-1,5-lactone ⇌ H(+) + D-gluconate in the intracellular. D-Glucono-1,5-lactone lactonohydrolase (EC 3.1.1.17), no gene assigned. KEGG R01519.
- D-glyceraldehyde 3-phosphate + acetaldehyde ⇌ 2-deoxy-D-ribofuranose 5-phosphate(2-) in the intracellular. 2-deoxy-D-ribose-5-phosphate acetaldehyde-lyase (D-glyceraldehyde-3-phosphate-forming) (EC 4.1.2.4), encoded by deoC or MetaCyc_GJSR_2323_MONOMER. KEGG R01066.
- H(+) + 2-deoxy-D-ribofuranose 5-phosphate(2-) + ADP ⇌ ATP + Deoxyribose in the intracellular. R02750 (EC 2.7.1.15), encoded by HQ_RS02445. KEGG R02750.
- H2O + D-fructofuranose 1,6-bisphosphate(4-) ⇌ beta-D-fructofuranose 6-phosphate(2-) + phosphate in the intracellular. D-Fructose-1,6-bisphosphate 1-phosphohydrolase (EC 3.1.3.11), encoded by HQ_RS04490 or MetaCyc_GJSR_496_MONOMER or MetaCyc_GJSR_945_MONOMER or MetaCyc_GJSR_1898_MONOMER. KEGG R00762, R04780.
- beta-D-fructofuranose 6-phosphate(2-) ⇌ alpha-D-glucose 6-phosphate(2-) in the intracellular. alpha-D-Glucose 6-phosphate ketol-isomerase (EC 5.3.1.9), encoded by HQ_RS10740 or MetaCyc_GJSR_2212_MONOMER. KEGG R02740.
- alpha-D-glucose 6-phosphate(2-) ⇌ beta-D-glucose 6-phosphate(2-) in the intracellular. alpha-D-Glucose 6-phosphate ketol-isomerase (EC 5.1.3.15, 5.3.1.9), encoded by HQ_RS10740. KEGG R02739.
- H(+) + D-fructofuranose 1,6-bisphosphate(4-) + ADP ⇌ ATP + beta-D-fructofuranose 6-phosphate(2-) in the intracellular. ATP:D-fructose-6-phosphate 1-phosphotransferase (EC 2.7.1.11), encoded by HQ_RS04490. KEGG R00756, R04779.
- H(+) + AMP + D-fructofuranose 1,6-bisphosphate(4-) ⇌ ADP + beta-D-fructofuranose 6-phosphate(2-) in the intracellular. ADP:D-fructose-6-phosphate 1-phosphotransferase (EC 2.7.1.146), encoded by HQ_RS04490. KEGG R05805, R09084.
- H(+) + AMP + 5-phosphoribosyl diphosphate ⇌ ATP + D-ribose 5-phosphate in the intracellular. ATP:D-ribose-5-phosphate diphosphotransferase (EC 2.7.6.1), encoded by HQ_RS13505 or MetaCyc_GJSR_2787_MONOMER. KEGG R01049.
- H(+) + ADP + D-ribose 5-phosphate ⇌ ATP + beta-D-ribose in the intracellular. ATP:D-ribose 5-phosphotransferase (EC 2.7.1.15), encoded by HQ_RS02445. KEGG R01051.
- D-ribulose 5-phosphate(2-) ⇌ D-ribose 5-phosphate in the intracellular. D-ribose-5-phosphate aldose-ketose-isomerase (EC 5.3.1.20, 5.3.1.6), encoded by rpiA or MetaCyc_GJSR_2816_MONOMER. KEGG R01056.
- alpha-D-ribose 1-phosphate(2-) ⇌ D-ribose 5-phosphate in the intracellular. D-Ribose 1,5-phosphomutase (EC 5.4.2.2, 5.4.2.7), encoded by glmM. KEGG R01057.
- CO(2) + D-ribulose 5-phosphate(2-) + NADPH ⇌ 6-phosphonatooxy-D-gluconate + NADP(+) in the intracellular. 6-phospho-D-gluconate:NADP+ 2-oxidoreductase (decarboxylating) (EC 1.1.1.-, 1.1.1.44), encoded by HQ_RS00410 or MetaCyc_GJSR_87_MONOMER. KEGG R01528.
- H(+) + D-glucono-1,5-lactone + NADPH ⇌ beta-D-glucose + NADP(+) in the intracellular. beta-D-Glucose:NADP+ 1-oxoreductase (EC 1.1.1.119, 1.1.1.47), encoded by MetaCyc_GJSR_704_MONOMER. KEGG R01521.

Genes: HQ_RS00835, MetaCyc_GJSR_172_MONOMER, HQ_RS04490, MetaCyc_GJSR_496_MONOMER, MetaCyc_GJSR_945_MONOMER, MetaCyc_GJSR_1898_MONOMER, HQ_RS10740, MetaCyc_GJSR_2212_MONOMER, HQ_RS02550, MetaCyc_GJSR_527_MONOMER, HQ_RS02445, deoC, MetaCyc_GJSR_2323_MONOMER, HQ_RS13505, MetaCyc_GJSR_2787_MONOMER, rpiA, MetaCyc_GJSR_2816_MONOMER, HQ_RS00410, MetaCyc_GJSR_87_MONOMER, kdgK1, MetaCyc_GJSR_486_MONOMER, HQ_RS07240, MetaCyc_GJSR_1505_MONOMER, glmM, MetaCyc_GJSR_704_MONOMER